One subsystem of AGORA2 Streptococcus mutans ATCC 25175, a genome-scale metabolic model of Streptococcus mutans ATCC 25175, version 2.01: 4 reactions and 5 genes.

1. 3, 4-Dihydroxyphenylethyleneglycol:NAD+ Oxidoreductase, EC 1.1.1.1
   3,4-Dihydroxymandelaldehyde + H+ + NADH <=> 3,4-Dihydroxyphenylethyleneglycol + NAD+  (cytosol)
   Genes: g.31498.CDS.1579 or g.31498.CDS.138

2. prephenate dehydrogenase, EC 1.3.1.12
   NAD+ + Prephenate => 3-(4-hydroxyphenyl)pyruvate + CO2 + NADH  (cytosol)
   Genes: 1257041.3.peg.704

3. Tyrosine Transaminase, EC 2.6.1.1, 2.6.1.5, 2.6.1.57, 2.6.1.9
   2-Oxoglutarate + L-tyrosine <=> 3-(4-hydroxyphenyl)pyruvate + L-glutamate  (cytosol)
   Genes: 1257041.3.1136.peg

4. PrephenateNADP+ oxidoreductase(decarboxylating), EC 1.3.1.13
   NADP+ + Prephenate => 3-(4-hydroxyphenyl)pyruvate + CO2 + NADPH  (cytosol)
   Genes: g.31498.CDS.60

Genes: g.31498.CDS.1579, g.31498.CDS.138, 1257041.3.peg.704, g.31498.CDS.60, 1257041.3.1136.peg

Subsystem: Tyrosine metabolism